Organism: Bos taurus
Category: Metabolite Pathway / Metabolic
Propagated by homology from SMP0032639

Description
A triglyceride (TG, triacylglycerol, TAG, or triacylglyceride) is an ester derived from glycerol and three fatty acids. Triglycerides are the main constituents of body fat in humans and other animals, as well as vegetable fat. They are also present in the blood to enable the bidirectional transference of adipose fat and blood glucose from the liver, and are a major component of human skin oils (Wikipedia). De novo biosynthesis of triglycerides is also known as the phosphatidic acid pathway, and it is mainly associated with the liver and adipose tissue. All membrane-localized enzymes are coloured dark green in the image. First, dihydroxyacetone phosphate (or glycerone phosphate) from glycolysis is used by the cytosolic enzyme glycerol-3-phosphate dehydrogenase [NAD(+)] to synthesize sn-glycerol 3-phosphate. Second, the mitochondrial outer membrane enzyme glycerol-3-phosphate acyltransferase esterifies an acyl-group to the sn-1 position of sn-glycerol 3-phosphate to form 1-acyl-sn-glycerol 3-phosphate (lysophosphatidic acid or LPA). The next three steps are localized to the endoplasmic reticulum membrane. The enzyme 1-acyl-sn-glycerol-3-phosphate acyltransferase converts LPA into phosphatidic acid (1,2-diacyl-sn-glycerol 3-phosphate) by esterifying an acyl-group to the sn-2 position of the glycerol backbone. Next, magnesium-dependent phosphatidate phosphatase catalyzes the conversion of phosphatidic acid into diacylglycerol. Last, the enzyme diacylglycerol O-acyltransferase synthesizes triacylglycerol from diacylglycerol and a fatty acyl-CoA.

Steps
1. NADH + Dihydroxyacetone phosphate + Hydrogen Ion => NAD + Glycerol 3-phosphate; catalysed by Glycerol-3-phosphate dehydrogenase [NAD(+)], cytoplasmic (GPD1)
2. Pentadecanoyl-CoA + Glycerol 3-phosphate => Coenzyme A + LPA(15:0/0:0); catalysed by Dihydroxyacetone phosphate acyltransferase (GNPAT)
3. Transport: LPA(15:0/0:0) [Mitochondrial Outer Membrane] => LPA(15:0/0:0) [Endoplasmic Reticulum Membrane]
4. alpha-Linolenoyl-CoA + LPA(15:0/0:0) => Coenzyme A + PA(15:0/18:3(9Z,12Z,15Z)); catalysed by 1-acyl-sn-glycerol-3-phosphate acyltransferase alpha (AGPAT1)
5. Water + PA(15:0/18:3(9Z,12Z,15Z)) => DG(15:0/18:3(9Z,12Z,15Z)/0:0) + Phosphate; catalysed by Lipin 1 (LPIN1)
6. Eicosadienoyl-CoA + DG(15:0/18:3(9Z,12Z,15Z)/0:0) => Coenzyme A + TG(15:0/18:3(9Z,12Z,15Z)/20:2(11Z,14Z)); catalysed by Diacylglycerol O-acyltransferase 1 (DGAT1)

Linked pathways
Glycolysis via Dihydroxyacetone phosphate

Proteins
Glycerol-3-phosphate dehydrogenase [NAD(+)], cytoplasmic (GPD1, Q5EA88); Dihydroxyacetone phosphate acyltransferase (GNPAT, A4IF87); Lipin 1 (LPIN1, E1BPE8); Diacylglycerol O-acyltransferase 1 (DGAT1, Q8MK44); 1-acyl-sn-glycerol-3-phosphate acyltransferase alpha (AGPAT1, Q95JH2)

Metabolites
Coenzyme A; DG(15:0/18:3(9Z,12Z,15Z)/0:0); Dihydroxyacetone phosphate; Eicosadienoyl-CoA; Glycerol 3-phosphate; Hydrogen Ion; LPA(15:0/0:0); NAD; NADH; PA(15:0/18:3(9Z,12Z,15Z)); Pentadecanoyl-CoA; Phosphate; TG(15:0/18:3(9Z,12Z,15Z)/20:2(11Z,14Z)); Water; alpha-Linolenoyl-CoA

References
PMID 8944226, PMID 16305752, PMID 11860120, PMID 19393038, PMID 11827942, PMID 12077321

Pathway: De Novo Triacylglycerol Biosynthesis TG(15:0/18:3(9Z,12Z,15Z)/20:2(11Z,14Z)) (SMP0073685, PW074701)